Methane metabolism in Gardnerella vaginalis
Subsystem of 2702.96 (emmamglass/bacterialvaginosis_interactions), a genome-scale metabolic model of Gardnerella vaginalis. It holds 3 reactions and 3 genes.
The model file names no subsystems; reactions are grouped by the subsystem or pathway that their identifiers have in BiGG, VMH, KEGG or MetaCyc, so a group may be only a fragment of its pathway.
Gene identifiers with a prefix, such as actt:DDD63_04455, appear to be sequence matches in KEGG and can belong to other species.

1. 5,10-methylenetetrahydromethanopterin:glycine hydroxymethyltransferase, EC 2.1.2.-, 2.1.2.1
   H4MPT + L-Serine ⇌ 5,10-Methylenetetrahydromethanopterin + H2O + Glycine  (cytosol)
   Genes: actt:DDD63_04455

2. S-FORMYLGLUTATHIONE-HYDROLASE-RXN, EC 3.1.2.12
   S-Formylglutathione + H2O ⇌ GSH + Formate + H+  (cytosol)
   Genes: spir:CWM47_01430

3. Fructose-Bisphosphate Aldolase, Putative, EC 4.1.2.13
   Glycerone-phosphate + Glyceraldehyde3-phosphate ⇌ D-fructose-1,6-bisphosphate  (cytosol)
   Genes: bla:BLA_0119